One subsystem of Latilactobacillus_sakei_ELA214065_testmultiplegenomes (TheMEMOLab/SalmonMicrobialGenomeAtlas_SMGA), a genome-scale metabolic model of Latilactobacillus sakei: 13 reactions and 8 genes.

1. acetyl-CoA C-acyltransferase (butanoyl-CoA) (r), EC 2.3.1.16, 2.3.1.9
   Acetyl-CoA + Butanoyl-CoA <-> 3-Oxohexanoyl-CoA + Coenzyme A  (cytosol)
   Genes: Latilactobacillus_sakei_ELA214065__testmultiplegenomes.RAST.CDS.1490 or Latilactobacillus_sakei_ELA214065__testmultiplegenomes.RAST.CDS.1490

2. acetyl-CoA C-acyltransferase (hexanoyl-CoA) (r), EC 2.3.1.9
   Acetyl-CoA + Hexanoyl-CoA (n-C6:0CoA) <-> 3-Oxooctanoyl-CoA + Coenzyme A  (cytosol)
   Genes: Latilactobacillus_sakei_ELA214065__testmultiplegenomes.RAST.CDS.1490

3. acetyl-CoA C-acyltransferase (octanoyl-CoA) (r), EC 2.3.1.16, 2.3.1.9
   Acetyl-CoA + Octanoyl-CoA (n-C8:0CoA) <-> 3-Oxodecanoyl-CoA + Coenzyme A  (cytosol)
   Genes: Latilactobacillus_sakei_ELA214065__testmultiplegenomes.RAST.CDS.1490 or Latilactobacillus_sakei_ELA214065__testmultiplegenomes.RAST.CDS.1490

4. acetyl-CoA C-acyltransferase (decanoyl-CoA) (r), EC 2.3.1.9
   Acetyl-CoA + Decanoyl-CoA (n-C10:0CoA) <-> 3-Oxododecanoyl-CoA + Coenzyme A  (cytosol)
   Genes: Latilactobacillus_sakei_ELA214065__testmultiplegenomes.RAST.CDS.1490 or Latilactobacillus_sakei_ELA214065__testmultiplegenomes.RAST.CDS.1490

5. acetyl-CoA C-acyltransferase (dodecanoyl-CoA) (r), EC 2.3.1.16, 2.3.1.9
   Acetyl-CoA + Dodecanoyl-CoA (n-C12:0CoA) <-> 3-Oxotetradecanoyl-CoA + Coenzyme A  (cytosol)
   Genes: Latilactobacillus_sakei_ELA214065__testmultiplegenomes.RAST.CDS.1490 or Latilactobacillus_sakei_ELA214065__testmultiplegenomes.RAST.CDS.1490

6. acetyl-CoA C-acyltransferase (tetradecanoyl-CoA) (r), EC 2.3.1.155, 2.3.1.16, 2.3.1.9
   Acetyl-CoA + Tetradecanoyl-CoA (n-C14:0CoA) <-> 3-oxopalmitoyl-CoA(4-) + Coenzyme A  (cytosol)
   Genes: Latilactobacillus_sakei_ELA214065__testmultiplegenomes.RAST.CDS.1490

7. Acetyl Coenzyme A Carboxylase, EC 6.4.1.2
   Acetyl-CoA + ATP + Bicarbonate -> ADP + proton + Malonyl-CoA + hydrogenphosphate  (cytosol)
   Genes: Latilactobacillus_sakei_ELA214065__testmultiplegenomes.RAST.CDS.335 or Latilactobacillus_sakei_ELA214065__testmultiplegenomes.RAST.CDS.336 or Latilactobacillus_sakei_ELA214065__testmultiplegenomes.RAST.CDS.1239

8. Malonyl Coenzyme A-Acp Transacylase, EC 2.3.1.-, 2.3.1.0, 2.3.1.39
   acyl carrier protein + Malonyl-CoA <-> Coenzyme A + Malonyl-[acyl-carrier protein]  (cytosol)
   Genes: (Latilactobacillus_sakei_ELA214065__testmultiplegenomes.RAST.CDS.343 or Latilactobacillus_sakei_ELA214065__testmultiplegenomes.RAST.CDS.846) or Latilactobacillus_sakei_ELA214065__testmultiplegenomes.RAST.CDS.342

9. Fatty-Acyl-Acp Hydrolase
   Dodecanoyl-ACP (n-C12:0ACP) + Water <-> acyl carrier protein + laurate + proton  (cytosol)
   Genes: Latilactobacillus_sakei_ELA214065__testmultiplegenomes.RAST.CDS.1067

10. Acetyl Coenzyme A Acp Transacylase, EC 2.3.1.-, 2.3.1.179, 2.3.1.180
   acyl carrier protein + Acetyl-CoA <-> Acetyl-ACP + Coenzyme A  (cytosol)
   Genes: Latilactobacillus_sakei_ELA214065__testmultiplegenomes.RAST.CDS.846 or Latilactobacillus_sakei_ELA214065__testmultiplegenomes.RAST.CDS.343

11. Fatty-Acyl-Acp Hydrolase
   Water + Palmitoyl-ACP (n-C16:0ACP) <-> acyl carrier protein + proton + Hexadecanoate (n-C16:0)  (cytosol)
   Genes: Latilactobacillus_sakei_ELA214065__testmultiplegenomes.RAST.CDS.1067

12. fatty-acyl-ACP hydrolase
   Decanoyl-ACP (n-C10:0ACP) + Water <-> acyl carrier protein + caprate + proton  (cytosol)
   Genes: Latilactobacillus_sakei_ELA214065__testmultiplegenomes.RAST.CDS.1067

13. fatty-acyl-ACP hydrolase, EC 3.1.2.21
   Water + Octanoyl-ACP (n-C8:0ACP) -> acyl carrier protein + proton + octanoate (n-C8:0)  (cytosol)
   Genes: Latilactobacillus_sakei_ELA214065__testmultiplegenomes.RAST.CDS.1067

Genes: Latilactobacillus_sakei_ELA214065__testmultiplegenomes.RAST.CDS.1490, Latilactobacillus_sakei_ELA214065__testmultiplegenomes.RAST.CDS.335, Latilactobacillus_sakei_ELA214065__testmultiplegenomes.RAST.CDS.336, Latilactobacillus_sakei_ELA214065__testmultiplegenomes.RAST.CDS.1239, Latilactobacillus_sakei_ELA214065__testmultiplegenomes.RAST.CDS.846, Latilactobacillus_sakei_ELA214065__testmultiplegenomes.RAST.CDS.343, Latilactobacillus_sakei_ELA214065__testmultiplegenomes.RAST.CDS.1067, Latilactobacillus_sakei_ELA214065__testmultiplegenomes.RAST.CDS.342

Subsystem: Fatty acid oxidation